Glycosylphosphatidylinositol (GPI)-anchor biosynthesis in an organism or community that the file does not name
Subsystem of modelColonErrors (franciscozorrilla/Chalmers-iGEM2018), a genome-scale metabolic model of an organism or community that the file does not name. It holds 29 reactions.

1. HMR_8379, EC 2.4.1.198
   PI pool + UDP-N-acetylglucosamine => N-acetyl-D-glucosaminylphosphatidylinositol + UDP  (cytosol)

2. HMR_8380, EC 3.5.1.89
   H2O + N-acetyl-D-glucosaminylphosphatidylinositol => 6-(alpha-D-glucosaminyl)-1-phosphatidyl-1D-myo-inositol + acetate  (cytosol)

3. HMR_8381, EC 2.3.-.-
   6-(alpha-D-glucosaminyl)-1-phosphatidyl-1D-myo-inositol + palmitoyl-CoA => CoA + glucosaminyl-acylphosphatidylinositol  (cytosol)

4. HMR_7185, EC 2.4.1.198
   PI pool + UDP-N-acetylglucosamine => N-acetyl-D-glucosaminylphosphatidylinositol + UDP  (endoplasmic reticulum)

5. HMR_7186, EC 3.5.1.89
   H2O + N-acetyl-D-glucosaminylphosphatidylinositol => 6-(alpha-D-glucosaminyl)-1-phosphatidyl-1D-myo-inositol + acetate  (endoplasmic reticulum)

6. HMR_7187, EC 2.3.-.-
   6-(alpha-D-glucosaminyl)-1-phosphatidyl-1D-myo-inositol + palmitoyl-CoA => CoA + glucosaminyl-acylphosphatidylinositol  (endoplasmic reticulum)

7. HMR_8383, EC 2.4.1.-
   dolichyl-phosphate-D-mannose + glucosaminyl-acylphosphatidylinositol => dolichyl-phosphate + mgacpail heparan sulfate  (endoplasmic reticulum)

8. HMR_8384, EC 2.4.1.-
   dolichyl-phosphate-D-mannose + mgacpail heparan sulfate => dolichyl-phosphate + m2gacpail heparan sulfate  (endoplasmic reticulum)

9. HMR_8385, EC 2.4.1.-
   dolichyl-phosphate-D-mannose + m2gacpail heparan sulfate => dolichyl-phosphate + m3gacpail heparan sulfate  (endoplasmic reticulum)

10. HMR_8393
   m3gacpail heparan sulfate + PE-LD pool => 1,2-diacylglycerol-LD-PE pool + em3gacpail heparan sulfate  (endoplasmic reticulum)

11. HMR 8395 (HMR_8395)
   em3gacpail heparan sulfate + PE-LD pool => 1,2-diacylglycerol-LD-PE pool + emem2gacpail heparan sulfate  (endoplasmic reticulum)

12. HMR 8399 (HMR_8399), EC 2.7.-.-
   emem2gacpail heparan sulfate + PE-LD pool => 1,2-diacylglycerol-LD-PE pool + gpi heparan sulfate  (endoplasmic reticulum)

13. HMR_8404
   glycophosphatidylinositol-(GPI)-anchored-protein-precursor + gpi heparan sulfate => gpi_prot heparan sulfate + gpi_sig  (endoplasmic reticulum)

14. HMR_8405, EC 3.1.-.-
   gpi_prot heparan sulfate + H2O => dgpi_prot heparan sulfate + palmitate  (endoplasmic reticulum)

15. HMR 8397 (HMR_8397), EC 2.7.-.-
   em3gacpail heparan sulfate + PE-LD pool => 1,2-diacylglycerol-LD-PE pool + em2emgacpail heparan sulfate  (endoplasmic reticulum)

16. HMR_8390, EC 2.4.1.-
   dolichyl-phosphate-D-mannose + em2emgacpail heparan sulfate => dolichyl-phosphate + mem2emgacpail heparan sulfate  (endoplasmic reticulum)

17. HMR_8407
   glycophosphatidylinositol-(GPI)-anchored-protein-precursor + mem2emgacpail heparan sulfate => gpi_sig + mem2emgacpail_prot heparan sulfate  (endoplasmic reticulum)

18. HMR_8398
   em2emgacpail heparan sulfate + PE-LD pool => 1,2-diacylglycerol-LD-PE pool + gpi heparan sulfate  (endoplasmic reticulum)

19. HMR_8402
   em2emgacpail heparan sulfate + glycophosphatidylinositol-(GPI)-anchored-protein-precursor => em2emgacpail_prot heparan sulfate + gpi_sig  (endoplasmic reticulum)

20. HMR_8403, EC 3.1.-.-
   em2emgacpail_prot heparan sulfate + H2O => dem2emgacpail_prot heparan sulfate + palmitate  (endoplasmic reticulum)

21. HMR_8394, EC 2.7.-.-
   m3gacpail heparan sulfate + PE-LD pool => 1,2-diacylglycerol-LD-PE pool + m2emgacpail heparan sulfate  (endoplasmic reticulum)

22. HMR_8389, EC 2.4.1.-
   dolichyl-phosphate-D-mannose + m2emgacpail heparan sulfate => dolichyl-phosphate + m3emgacpail heparan sulfate  (endoplasmic reticulum)

23. HMR_8401
   m3emgacpail heparan sulfate + PE-LD pool => 1,2-diacylglycerol-LD-PE pool + mem2emgacpail heparan sulfate  (endoplasmic reticulum)

24. HMR_8396
   m2emgacpail heparan sulfate + PE-LD pool => 1,2-diacylglycerol-LD-PE pool + em2emgacpail heparan sulfate  (endoplasmic reticulum)

25. HMR_8406
   glycophosphatidylinositol-(GPI)-anchored-protein-precursor + m3gacpail heparan sulfate => gpi_sig + m3gacpail_prot heparan sulfate  (endoplasmic reticulum)

26. HMR_8392, EC 2.7.-.-
   m2gacpail heparan sulfate + PE-LD pool => 1,2-diacylglycerol-LD-PE pool + memgacpail heparan sulfate  (endoplasmic reticulum)

27. HMR_8388, EC 2.4.1.-
   dolichyl-phosphate-D-mannose + memgacpail heparan sulfate => dolichyl-phosphate + m2emgacpail heparan sulfate  (endoplasmic reticulum)

28. HMR_8391, EC 2.7.-.-
   mgacpail heparan sulfate + PE-LD pool => 1,2-diacylglycerol-LD-PE pool + emgacpail heparan sulfate  (endoplasmic reticulum)

29. HMR_8387, EC 2.4.1.-
   dolichyl-phosphate-D-mannose + emgacpail heparan sulfate => dolichyl-phosphate + memgacpail heparan sulfate  (endoplasmic reticulum)